ABC transporters - Enterococcus sp. CR-Ec1
KEGG pathway eni02010
Organism: Enterococcus sp. CR-Ec1 (Prokaryotes > Bacteria > Bacilli > Enterococcus)
Genes are placed on KEGG's reference pathway by orthology. The organism may not use every step.
Only part of this genome's gene assignments is listed here.
Class: Environmental Information Processing > Membrane transport

Interactions and regulation (reference wiring, genes placed by orthology):
  Orthophosphate is linked to the complex of pstA + pstC (relation type not given).
  Orthophosphoric monoester is linked to the complex of phnC + phnE (relation type not given).
  L-Aspartate/L-Glutamate/L-Glutamine is linked to CXM95_08215 [peb1B] (relation type not given).
  Bacitracin is linked to CXM95_06865 [bceA] (relation type not given).
  L-Arginine/L-Lysine/L-Histidine is linked to glnQ (relation type not given).
  Galactose oligosaccharide/Cyclomaltodextrin/Maltodextrin is linked to CXM95_04400 [ganQ]/CXM95_12165 [ganQ] (relation type not given).
  Lactose/L-Arabinose is linked to CXM95_11875 [lacG] (relation type not given).
  D-Methionine is linked to the complex of CXM95_15595 [metN] + CXM95_14835 [metI] (relation type not given).
  Aldotetraouronic acid is linked to CXM95_02070 [lplC]/CXM95_06995 [lplC] (relation type not given).
  Oligopeptide is linked to the complex of CXM95_12060 [oppD]/CXM95_15420 [oppD] + CXM95_12930 [oppA] (relation type not given).
  Adenosine/Inosine/Uridine is linked to CXM95_01230 [nupB] (relation type not given).
  Zinc cation is linked to CXM95_18050 [znuB] (relation type not given).

Genes:
  pstC (CXM95_10800): phosphate transport system permease protein [K02037]
  pstA (CXM95_10795): phosphate transport system permease protein [K02038]
  phnC (CXM95_10925): phosphonate transport system ATP-binding protein [K02041; EC 7.3.2.2]
  phnC (CXM95_16880): phosphonate transport system ATP-binding protein [K02041; EC 7.3.2.2]
  phnE (CXM95_10915): phosphonate transport system permease protein [K02042]
  phnE (CXM95_10920): phosphonate transport system permease protein [K02042]
  phnE (CXM95_16870): phosphonate transport system permease protein [K02042]
  phnE (CXM95_16875): phosphonate transport system permease protein [K02042]
  CXM95_15595: methionine ABC transporter ATP-binding protein [K02071]
  CXM95_14835: ABC transporter permease [K02072]
  CXM95_00635: cell division ATP-binding protein FtsE [K09812]
  ftsE (CXM95_04420): cell division ATP-binding protein FtsE [K09812]
  CXM95_18050: metal ABC transporter permease [K09816]
  CXM95_08215: amino acid ABC transporter permease [K10040]
  CXM95_11875: carbohydrate ABC transporter permease [K10190]
  CXM95_06865: ABC transporter ATP-binding protein [K11631]
  CXM95_12930: peptide ABC transporter substrate-binding protein [K15580]
  CXM95_12060: ABC transporter ATP-binding protein [K15583]
  CXM95_15420: ABC transporter ATP-binding protein [K15583]
  CXM95_04400: sugar ABC transporter permease [K15772]
  CXM95_12165: sugar ABC transporter permease [K15772]
  cydC (CXM95_00400): ATP-binding cassette, subfamily C, bacterial CydC [K16012]
  cydD (CXM95_00395): ATP-binding cassette, subfamily C, bacterial CydD [K16013]
  CXM95_02070: carbohydrate ABC transporter permease [K17320]
  CXM95_06995: carbohydrate ABC transporter permease [K17320]
  CXM95_03540: ABC transporter ATP-binding protein [K18887]
  CXM95_14390: ABC transporter ATP-binding protein [K18892]
  CXM95_15380: ABC-F type ribosomal protection protein [K19350]
  glnQ (CXM95_07730): arginine/lysine/histidine transport system ATP-binding protein [K23060; EC 7.4.2.1]
  glnQ (CXM95_10240): arginine/lysine/histidine transport system ATP-binding protein [K23060; EC 7.4.2.1]
  CXM95_01230: ABC transporter permease [K23535]
